Reactions with no subsystem in Gardnerella vaginalis
Subsystem of 2702.101 (emmamglass/bacterialvaginosis_interactions), a genome-scale metabolic model of Gardnerella vaginalis. It holds 93 reactions and 44 genes.
Gene identifiers with a prefix, such as now:GBF35_11770, appear to be sequence matches in KEGG and can belong to other species.

- Cyanoglycoside + H2O <-> Cyanohydrin + D-Glucose in the cytosol. Cyanoglycoside glucohydrolase (EC 3.2.1.21), encoded by now:GBF35_11770.
- Galactose + D-Glucose -> LACT + H2O in the cytosol. B-Galactosidase (EC 3.2.1.108, 3.2.1.23), encoded by lrs:PX52LOC_03356 or alus:STSP2_02529 or stv:V470_03170 or bbi:BBIF_0507.
- Adenylylselenate + ATP <-> 3'-Phosphoadenylylselenate + ADP + H+ in the cytosol. ATP:adenylylsulfate 3'-phosphotransferase (EC 2.7.1.25), encoded by pmob:HG718_01310 or gak:X907_0578 or rpd:RPD_1153 or cgd:CR3_0514 or abq:ABAZ39_06030 or bgz:XH91_06245.
- NADPH + 3'-Phosphoadenylylselenate <-> NADP + Adenosine 3-5-bisphosphate + H+ + Selenite in the cytosol. rxn11637, no gene assigned.
- Adenosine 3-5-bisphosphate + H2O -> Phosphate + AMP in the cytosol. 3'(2'),5'-BISPHOSPHATE-NUCLEOTIDASE-RXN (EC 3.1.3.7), encoded by kst:KSMBR1_2007 or gva:HMPREF0424_0442 or dal:Dalk_2742.
- 3 H2O + 3 NADPH + Selenide <-> 3 NADP + 10 H+ + Selenite in the cytosol. Hydrogen selenide:NADP+ oxidoreductase (EC 1.8.1.2), no gene assigned.
- 3 H2O + Selenide + 6 Oxidizedferredoxin <-> 7 H+ + Selenite + 6 Reducedferredoxin in the cytosol. Hydrogen-sulfide:ferredoxin oxidoreductase (EC 1.8.7.1), no gene assigned.
- Selenomethionine + H2O + ATP <-> Se-Adenosylselenomethionine + Phosphate + PPi + H+ in the cytosol. Atp:L-Selenomethione S-Adenosyltransferase (EC 2.5.1.6), encoded by gvg:HMPREF0421_20762 or geq:CG018_04705.
- Starch <-> Dextrin in the cytosol. Alpha-Amylase, Amy3, Putative / 1,4-Alpha-D-Glucan Glucanohydrolase, Putative (EC 3.2.1.1), encoded by gva:HMPREF0424_0609 or gvg:HMPREF0421_20243.
- 2 GTP <-> cdiGMP + 2 PPi + 2 H+ in the cytosol. Pled (EC 2.7.7.65), encoded by pcay:FRD00_28285 or bsed:DN745_08300 or bmx:BMS_2753 or mbu:Mbur_1899 or dto:TOL2_C38020.
- Monocarboxylic acid amide + H2O <-> Carboxylic acid + NH3 in the cytosol. Monocarboxylic acid amide amidohydrolase (EC 3.5.1.4), encoded by lagg:B0E33_10030 or vei:Veis_0353.
- Cobalt-precorrin 6B + 2 S-Adenosyl-L-methionine <-> Cobalt-precorrin 8 + CO2 + 2 S-Adenosyl-homocysteine + H+ in the cytosol. precorrin-6Y C5,15-methyltransferase (decarboxylating) (EC 2.1.1.132), encoded by lmh:LMHCC_1455.
- H2S2O3 + O-Acetyl-L-serine + trdrd <-> Acetate + Sulfite + L-Cysteine + H+ + trdox in the cytosol. O3-Acetyl-L-serine acetate-lyase (adding hydrogen sulfide) (EC 2.5.1.47, 2.5.1.49), encoded by pfla:Pflav_073950 or gvg:HMPREF0421_21031.
- Citrate <-> Acetate + Oxaloacetate in the cytosol. Citrate Oxaloacetate-Lyase (Forming Acetate From The Pro-S Carboxymethyl Group Of Citrate) (EC 4.1.3.6), no gene assigned.
- 3 H2O + NADP + H2S <-> NADPH + 5 H+ + Sulfite in the cytosol. Hydrogen Sulfide Nadp Oxidoreductase, no gene assigned.
- APS + trdrd <-> AMP + H+ + Sulfite + trdox in the cytosol. Amp,Sulfite:Thioredoxin-Disulfide Oxidoreductase(Adenosine-5'-Phosphosulfate-Forming) (EC 1.8.4.10), no gene assigned.
- 0.05 L-Histidine + 0.5 L-Alanine + 0.25 L-Arginine + 0.5 L-Asparagine + 0.5 L-Aspartate + 0.05 L-Cysteine + 0.25 L-Glutamine + 0.5 L-Glutamate + 0.5 Glycine + 0.5 L-Isoleucine + 0.5 L-Leucine + 0.5 L-Lysine + 0.25 L-Methionine + 0.5 L-Phenylalanine + 0.25 L-Proline + 0.5 L-Serine + 0.5 L-Threonine + 0.05 L-Tryptophan + 0.25 L-Tyrosine + 0.5 L-Valine + H2O + 20 ATP -> Protein biosynthesis + 20 ADP + 20 Phosphate in the cytosol. Protein biosynthesis, no gene assigned.
- 0.4 Protein biosynthesis + 0.15 RNA transcription + 0.05 DNA replication + 0.05 Lipid + 0.2 Cell Wall polymer + 0.2 Cofactor Pool + 20 H2O + 20 ATP -> Biomass + 20 ADP + 20 Phosphate in the cytosol. Biomass Reaction, no gene assigned.
- H2CO3 + Holo-[carboxylase] + ATP <-> Carboxybiotin-carboxyl-carrier protein + ADP + Phosphate + H+ in the cytosol. biotin carboxylase (EC 6.3.4.14), encoded by gva:HMPREF0424_1199.
- NADP + 6-O-phosphonato-alpha-D-glucopyranose <-> NADPH + H+ + 6-phospho-D-glucono-1-5-lactone in the cytosol. Glucose 6-Phosphate Dehydrogenase (G6P-A) (EC 1.1.1.49), encoded by gva:HMPREF0424_0185.
- N-Acetyl-D-hexosamine + ATP <-> 2-acetamido-2-deoxy-1-O-phosphonato-alpha-D-glucopyranose + ADP + H+ in the cytosol. ATP:N-acetyl-D-hexosamine 1-phosphotransferase (EC 2.7.1.162), encoded by bbf:BBB_0978.
- ATP + N-Acetyl-beta-D-glucosamine <-> ADP + H+ + 2-acetamido-2-deoxy-1-O-phosphonato-alpha-D-glucopyranose in the cytosol. ATP:N-acetyl-D-glucosamine 1-phosphotransferase (EC 2.7.1.162), encoded by mro:MROS_1678.
- 14 Farnesylfarnesylgeraniol + 37 1-4-Dihydroxy-2-naphthoate <-> 47 2dmmq7 + 27 CO2 + 14 PPi + 135 H+ in the cytosol. R05617_c, encoded by gva:HMPREF0424_0615.
- N-Acetylmuramoyl-Ala + H2O <-> N-Acetyl-D-muramoate + L-Alanine in the cytosol. N-Acetylmuramoyl-Ala amidohydrolase (EC 3.5.1.28), encoded by lbh:Lbuc_2119 or lagl:BEN83_03485 or aur:HMPREF9243_1865 or cth:Cthe_0605.
- L-ala-L-gln + H2O <-> L-Alanine + L-Glutamine in the cytosol. aminopeptidase (ala-gln), no gene assigned.
- L-met-L-ala + H2O <-> L-Alanine + L-Methionine in the cytosol. aminopeptidase (met-ala), no gene assigned.
- L-ala-L-leu + H2O <-> L-Alanine + L-Leucine in the cytosol. aminopeptidase (ala-leu), no gene assigned.
- L-ala-L-his + H2O <-> L-Alanine + L-Histidine in the cytosol. aminopeptidase (ala-his), no gene assigned.
- Base Q + tRNA guanine <-> tRNA queuine + Guanine in the cytosol. tRNA-guanine:queuine tRNA-ribosyltransferase (EC 2.4.2.29), encoded by gvh:HMPREF9231_0066.
- dTDPglucose <-> dTDP-galactose in the cytosol. dTDPglucose 4-epimerase (EC 5.1.3.2), encoded by gvg:HMPREF0421_21174.
- ATP + D-Fructose <-> ADP + H+ + D-fructose-6-phosphate in the cytosol. Fructokinase (EC 2.7.1.1, 2.7.1.4), encoded by gvh:HMPREF9231_0350.
- 2-Hydroxyethyl-ThPP + Pyruvate <-> (2S)-2-hydroxy-2-methyl-3-oxobutanoate + TPP in the cytosol. (S)-2-Acetolactate pyruvate-lyase (carboxylating) (EC 2.2.1.6), encoded by gvg:HMPREF0421_20896.
- 2-Oxobutyrate + 2-Hydroxyethyl-ThPP <-> 2-Aceto-2-hydroxybutanoate + TPP in the cytosol. (S)-2-Aceto-2-hydroxybutanoate pyruvate-lyase (carboxylating) (EC 2.2.1.6), encoded by gvg:HMPREF0421_20896.
- Pyruvate + 2-Hydroxyethyl-ThPP <-> TPP + ALCTT in the cytosol. 2-Acetolactate pyruvate-lyase (carboxylating) (EC 2.2.1.6), encoded by gvg:HMPREF0421_20896.
- tRNA with a 3' cytidine + CTP <-> tRNA with a 3' CC + PPi + H+ in the cytosol. CTP:tRNA cytidylyltransferase (EC 2.7.7.72), encoded by chu:CHU_2535.
- tRNA with a 3' CC + ATP <-> tRNA with a 3' CCA end + PPi + H+ in the cytosol. ATP:tRNA adenylyltransferase (EC 2.7.7.72), encoded by chu:CHU_2535.
- UDP-L-arabinofuranose <-> UDP-L-arabinose in the cytosol. Os03g0599800 protein (EC 5.4.99.30), encoded by gva:HMPREF0424_1179 or agv:OJF2_40660.
- H2O + CoA -> Adenosine 3-5-bisphosphate + 2 H+ + Phosphopantetheine in the cytosol. acyl carrier protein synthase, mitochondrial, no gene assigned.
- CDP-1,2-ditetradecanoylglycerol + H2O <-> 1,2-ditetradecanoyl-sn-glycerol 3-phosphate + CMP + H+ in the cytosol. CDP-Diacylglycerol pyrophostatase (n-C14:0) (EC 3.6.1.26), no gene assigned.
- H+ + Myristoyl-CoA + 1-tetradecanoyl-sn-glycerol 3-phosphate <-> CoA + 1,2-ditetradecanoyl-sn-glycerol 3-phosphate in the cytosol. myristoyl-1-acylglycerol-3-phosphate O-acyltransferase (EC 2.3.1.51), no gene assigned.
- ATP + 1,2-Diacyl-sn-glycerol ditetradecanoyl <-> ADP + 1,2-ditetradecanoyl-sn-glycerol 3-phosphate in the cytosol. diacylglycerol kinase (n-C14:0) (EC 2.7.1.107), no gene assigned.
- H2O + 1.5 O2 + Phosphate + Pyruvate + H+ <-> CO2 + 2 H2O2 + Acetylphosphate in the cytosol. Pyruvate Oxidase (2), no gene assigned.
- UTP + N-Acetyl-D-glucosamine1-phosphate <-> UDP-N-acetyl-D-mannosamine + PPi in the cytosol. Utp-Monosaccharide-1-Phosphate Uridylyltransferase (EC 2.7.7.64), no gene assigned.
- TTP + dATP + 0.5 dCTP + 0.5 dGTP + 4 ATP + H2O -> DNA replication + 4 ADP + 4 Phosphate + PPi in the cytosol. DNA replication, no gene assigned.
- Urate + 2 H2O + O2 -> CO2 + H2O2 + Allantoin in the cytosol. uricase (EC 1.7.3.3), no gene assigned.
- Allantoin + H2O -> Allantoate + H+ in the cytosol. Allantoin amidohydrolase (EC 3.5.2.5), no gene assigned.
- 3 O2 + 6 H+ + ProtoporphyrinogenIX <-> 6 H2O + Protoporphyrin in the cytosol. Protoporphyrinogen oxidase (EC 1.3.3.4), no gene assigned.
- ProtoporphyrinogenIX <-> 6 H+ + Protoporphyrin in the cytosol. protoporphyrinogen oxidase anaerobic, no gene assigned.
- Glycerol-3-phosphate + CDP-1,2-ditetradecanoylglycerol <-> Phosphatidylglycerophosphate ditetradecanoyl + CMP in the cytosol. Phosphatidylglycerol synthase (n-C14:0) (EC 2.7.8.5), no gene assigned.
- 0.005 Phosphatidylglycerophosphate dihexadecanoyl + 0.005 Phosphatidylglycerophosphate ditetradecanoyl + 0.005 Phosphatidylglycerol dioctadecanoyl + 0.005 Diglucosyl-1,2 dipalmitoylglycerol + 0.005 Diglucosyl-1,2 dimyristoylglycerol + 0.005 Monoglucosyl-1,2 dipalmitoylglycerol + 0.005 Monoglucosyl-1,2 dimyristoylglycerol -> Lipid in the cytosol. Lipid composition, no gene assigned.
- 40 H2O + 40 ATP + N2 + 12 Reduced-ferredoxins <-> 40 ADP + 40 Phosphate + 2 NH3 + 26 H+ + 3 H2 + 12 Oxidized-ferredoxins in the cytosol. rxn41598_c (EC 1.18.6.2), no gene assigned.
- Acetyl-CoA + Glycine + H2 -> CoA + L-Threonine in the cytosol. Threonine dehydrogenase, no gene assigned.
- L-Prolinylglycine + H2O -> Glycine + 2 H+ + L-Proline in the cytosol. aminopeptidase (pro-gly) (EC 3.4.11.2), no gene assigned.
- 7 Isopentenyldiphosphate + Farnesyldiphosphate <-> (E,E,E,E,E,E,E,Z,Z) Decaprenyl diphosphate + 7 PPi + 7 H+ in the cytosol. Decaprenyl diphosphate synthase, no gene assigned.
- (E,E,E,E,E,E,E,Z,Z) Decaprenyl diphosphate + Isopentenyldiphosphate <-> PPi + H+ + Bactoprenyl diphosphate in the cytosol. undecaprenyl-diphosphate synthase, no gene assigned.
- H2O + 5-Methyltetrahydrofolate -> 4 H+ + 10-Formyltetrahydrofolate in the cytosol. Methenyltetrahydrofolate cyclohydrolase (EC 3.5.4.9), no gene assigned.
- 1,2-Diacyl-sn-glycerol ditetradecanoyl + UDP-glucose <-> Monoglucosyl-1,2 dimyristoylglycerol + UDP in the cytosol. myristoyl-UDP-glucosyltransferase (monoglucosyl), no gene assigned.
- UDP-glucose + Monoglucosyl-1,2 dimyristoylglycerol <-> Diglucosyl-1,2 dimyristoylglycerol + UDP in the cytosol. myristoyl-UDP-glucosyltransferase (diglucosyl), no gene assigned.
- 1,2-Diacyl-sn-glycerol dihexadecanoyl + ATP <-> 1,2-dihexadecanoyl-sn-glycerol 3-phosphate + ADP in the cytosol. diacylglycerol kinase (n-C16:0) (EC 2.7.1.107), no gene assigned.
- 1-hexadecanoyl-sn-glycerol 3-phosphate + Palmitoyl-CoA <-> CoA + 1,2-dihexadecanoyl-sn-glycerol 3-phosphate in the cytosol. palmitoyl-1-acylglycerol-3-phosphate O-acyltransferase (EC 2.3.1.51), no gene assigned.
- CDP-1,2-dihexadecanoylglycerol + H2O <-> CMP + H+ + 1,2-dihexadecanoyl-sn-glycerol 3-phosphate in the cytosol. CDP-Diacylglycerol pyrophostatase (n-C16:0) (EC 3.6.1.26), no gene assigned.
- UDP-glucose + 1,2-Diacyl-sn-glycerol dihexadecanoyl <-> Monoglucosyl-1,2 dipalmitoylglycerol + UDP in the cytosol. palmitoyl-UDP-glucosyltransferase (monoglucosyl), no gene assigned.
- UDP-glucose + Monoglucosyl-1,2 dipalmitoylglycerol <-> Diglucosyl-1,2 dipalmitoylglycerol + UDP in the cytosol. palmitoyl-UDP-glucosyltransferase (diglucosyl), no gene assigned.
- H2O + HYXN -> 2 H+ + XAN in the cytosol. RXN0-902, no gene assigned.
- 0.5 CTP + 0.5 UTP + 2 ATP + 0.5 GTP + H2O -> RNA transcription + 2 ADP + 2 Phosphate + PPi in the cytosol. RNA transcription, no gene assigned.
- Myristoyl-CoA + NADPH + O2 + 2 H+ <-> 2 H2O + NADP + Tetradecenoyl-CoA in the cytosol. Myristicoyl-CoA desaturase (n-C14:0CoA -> n-C14:1CoA), no gene assigned.
- Tetradecenoyl-CoA + 6 H2O + 6 NAD + 5 O2 + 6 CoA <-> 6 NADH + 7 Acetyl-CoA + 5 H2O2 + 7 H+ in the cytosol. Fatty acid oxidation (double bond on odd num. carbon), peroxisomal, no gene assigned.
- 0.005 Ca2+ + 0.005 Fe2+ + 0.005 BIOT + 0.005 PAN + 0.005 Pyridoxol + 0.005 Folate + 0.005 Nicotinamide + 0.005 ABEE + 0.005 Riboflavin + 0.005 Thiamin + 0.005 Co2+ + 0.005 Mn2+ + 0.005 Mg + 0.005 Na+ + 0.005 K+ + 0.005 Cl- + 0.005 Acetyl-CoA + 0.0005 CoA + 0.0005 FAD + 0.005 NAD + 0.005 NADH + 0.005 NADP + 0.005 NADPH + 0.005 ATP + 0.005 ADP + 0.5 Phosphate + 0.005 PPi + 0.005 GTP + 0.005 GDP -> Cofactor Pool in the cytosol. Cofactor Pool, no gene assigned.
- 3 H2O + 3 NAD + 3 O2 + 3 CoA + Lignoceroyl-CoA <-> 3 NADH + 3 Acetyl-CoA + 3 H2O2 + 3 H+ + strcoa in the cytosol. fatty acid oxidation (tetradecansoyl-CoA), peroxisomal, no gene assigned.
- strcoa + 1-octadecanoyl-sn-glycerol 3-phosphate + H+ <-> 1,2-dioctadecanoyl-sn-glycerol 3-phosphate + CoA in the cytosol. stearoyl-1-acylglycerol-3-phosphate O-acyltransferase (EC 2.3.1.51), no gene assigned.
- cardiolipin tetraoctadecanoyl + H2O <-> Phosphatidylglycerol dioctadecanoyl + 1,2-dioctadecanoyl-sn-glycerol 3-phosphate in the cytosol. cardiolipin hydrolase (periplasm, n-C18:0), no gene assigned.
- 2 Phosphatidylglycerol dioctadecanoyl <-> Glycerol + cardiolipin tetraoctadecanoyl in the cytosol. cardiolipin synthase (periplasmic, n-C18:0), no gene assigned.
- Isopentenyldiphosphate + Farnesylfarnesylgeraniol -> Solanesyl diphosphate + PPi + H+ in the cytosol. (E)-Octaprenyl-Diphosphate:Isopentenyl-Diphosphate Octaprenyltranstransferase (EC 2.5.1.-, 2.5.1.84, 2.5.1.85), no gene assigned.
- Isopentenyldiphosphate + Solanesyl diphosphate -> PPi + H+ + (2E,6E,10E,14E,18E,22E,26E,30E,34E)-3,7,11,15,19,23,27,31,35,39-decamethyltetraconta-2,6,10,14,18,22,26,30,34,38-decaen-1-yl diphosphate in the cytosol. OPPSYN-RXN (EC 2.5.1.-), no gene assigned.
- (2E,6E,10E,14E,18E,22E,26E,30E,34E)-3,7,11,15,19,23,27,31,35,39-decamethyltetraconta-2,6,10,14,18,22,26,30,34,38-decaen-1-yl diphosphate + Isopentenyldiphosphate -> PPi + H+ + Bactoprenyl diphosphate in the cytosol. undecaprenyl-diphosphate synthase, no gene assigned.
- 3 Quinolinate + H+ + 5 PRPP -> 6 PPi + 13 CO + 3 Nicotinate ribonucleotide in the cytosol. Nicotinate Nucleotide Pyrophosphate Phosphoribosyltransferase Carboxylating, no gene assigned.
- Glycerol-3-phosphate + Myristoyl-CoA <-> 1-tetradecanoyl-sn-glycerol 3-phosphate + CoA in the cytosol. myristoyl-glycerol-3-phosphate O-acyltransferase (EC 2.3.1.15), no gene assigned.
- Dethiobiotin + H2O + ATP + 2 NAD + H2S -> 2 NADH + PPi + AMP + 3 H+ + BIOT in the cytosol. Biotin synthase, no gene assigned.
- CTP + 6-O-phosphonato-beta-D-fructofuranose <-> 1,6-di-O-phosphonato-beta-D-fructofuranose + H+ + CDP in the cytosol. CTP:D-fructose-6-phosphate 1-phosphotransferase (EC 2.7.1.11), no gene assigned.
- UTP + 6-O-phosphonato-beta-D-fructofuranose <-> UDP + H+ + 1,6-di-O-phosphonato-beta-D-fructofuranose in the cytosol. UTP:D-fructose-6-phosphate 1-phosphotransferase (EC 2.7.1.11), no gene assigned.
- ATP + fructoselysine <-> ADP + fructoselysine Phosphate in the cytosol. Fructoselysine Kinase, no gene assigned.
- fructoselysine Phosphate + H2O <-> L-Lysine + H+ + D-glucose-6-phosphate in the cytosol. Fructoselysine phosphate deglycase, no gene assigned.
- Undecaprenyl-diphospho-N-acetylmuramoyl-(N-acetylglucosamine)-L-alanyl-gamma-D-glutamyl-L-lysyl-D-alanyl-D-alanine + Undecaprenyl-diphospho-N-acetylmuramoyl--N-acetylglucosamine-L-ala-D-glu-meso-2-6-diaminopimeloyl-D-ala-D-ala + 4 ATP + H2O -> generic peptidoglycan (mass) + Bactoprenyl diphosphate + 0.5 D-Alanine + 4 ADP + 4 Phosphate in the cytosol. Peptidoglycan synthesis, no gene assigned.
- L-alanine-D-glutamate-meso-2,6-diaminoheptanedioate-D-alanine + H2O <-> D-Alanine + L-alanine-D-glutamate-meso-2,6-diaminoheptanedioate in the cytosol. tetrapeptide L,D-carboxypeptidase, no gene assigned.
- L-alanine-D-glutamate-meso-2,6-diaminoheptanedioate + ATP + UDP-MurNAc <-> ADP + Phosphate + H+ + UDP-N-acetylmuramoyl-L-alanyl-D-gamma-glutamyl-meso-2-6-diaminopimelate in the cytosol. UDP-N-acetylmuramate:L-alanyl-gamma-D-glutamyl-meso-diaminopimelate ligase, no gene assigned.
- 0.05 Teichoic acid + 1.5 generic peptidoglycan (mass) -> Cell Wall polymer in the cytosol. Gram positive cell wall biosynthesis, no gene assigned.
- 2 K+ [extracellular] + H2O [extracellular] + ATP [cytosol] + 3 Na+ [extracellular] <-> 2 K+ [cytosol] + ADP [cytosol] + Phosphate [cytosol] + H+ [cytosol] + 3 Na+ [cytosol]. Sodium Pump (EC 3.6.3.9, 7.2.2.l), no gene assigned.
- ATP + CoA + tetracosanoate -> Lignoceroyl-CoA + PPi + AMP + H+ in the cytosol. fatty-acid--CoA ligase (n-C24:0), peroxisomal, no gene assigned.
- N-Acetyl-beta-D-mannosaminyl-1,4-N-acetyl-D- glucosaminyldiphosphoundecaprenol + CDPglycerol -> CMP + Teichoic acid in the cytosol. Teichoic acid biosynthesis, no gene assigned.
- ADP + GTP + H+ <-> H2O + Phosphate + AppppA in the cytosol. 5',5'''-P-1,P-4-tetraphosphate phosphorylase, no gene assigned.
- ATP + NH3 + L-Aspartate -> L-Asparagine + ADP + Phosphate + H+ in the cytosol. L-Aspartate:ammonia ligase (ADP-forming) (EC 6.3.1.4), no gene assigned.
- Glycerol-3-phosphate + CDP-1,2-dihexadecanoylglycerol <-> CMP + Phosphatidylglycerophosphate dihexadecanoyl in the cytosol. Phosphatidylglycerol synthase (n-C16:0) (EC 2.7.8.5), no gene assigned.
- H+ + Glycerol-3-phosphate + Palmitoyl-CoA <-> CoA + 1-hexadecanoyl-sn-glycerol 3-phosphate in the cytosol. Glycerol-3-Phosphate: Acyl-Coa Acyltransferase (16:0) (EC 2.3.1.15), no gene assigned.